palmitate biosynthesis II (type II fatty acid synthase) in an organism or community that the file does not name
Subsystem of 376_genome (pavan-kumar-s/community_modelling), a genome-scale metabolic model of an organism or community that the file does not name. It holds 96 reactions and 9 genes.

1. Butanoate:CoA ligase (AMP-forming) (rxn00873_c0), EC 6.2.1.3
   ATP + CoA + Butyrate -> H+ + AMP + PPi + Butyryl-CoA  (cytosol)
   Genes: NODE_8_175658_177307

2. Palmitate:CoA ligase (AMP-forming) (rxn00947_c0), EC 6.2.1.3
   ATP + CoA + Palmitate -> H+ + AMP + PPi + Palmitoyl-CoA  (cytosol)
   Genes: NODE_8_175658_177307

3. FACOAL140(ISO) (rxn05247_c0), EC 6.2.1.3
   ATP + CoA + fa1 -> AMP + PPi + fa1coa  (cytosol)
   Genes: NODE_8_175658_177307

4. FACOAL150(anteiso) (rxn05248_c0), EC 6.2.1.3
   ATP + CoA + fa4 -> AMP + PPi + fa4coa  (cytosol)
   Genes: NODE_8_175658_177307

5. FACOAL150(ISO) (rxn05249_c0), EC 6.2.1.3
   ATP + CoA + fa3 -> AMP + PPi + fa3coa  (cytosol)
   Genes: NODE_8_175658_177307

6. FACOAL160(ISO) (rxn05250_c0), EC 6.2.1.3
   ATP + CoA + fa6 -> AMP + PPi + fa6coa  (cytosol)
   Genes: NODE_8_175658_177307

7. FACOAL170(anteiso) (rxn05251_c0), EC 6.2.1.3
   ATP + CoA + fa12 -> AMP + PPi + fa12coa  (cytosol)
   Genes: NODE_8_175658_177307

8. FACOAL170(ISO) (rxn05252_c0), EC 6.2.1.3
   ATP + CoA + fa11 -> AMP + PPi + fa11coa  (cytosol)
   Genes: NODE_8_175658_177307

9. Dodecanoyl-[acyl-carrier protein]:malonyl-CoA C-acyltransferase(decarboxylating, oxoacyl- and enoyl-reducing) (rxn05324_c0), EC 2.3.1.86
   H+ + NADH + (2E)-Dodecenoyl-[acp] -> NAD + Dodecanoyl-ACP  (cytosol)
   Genes: NODE_8_175682_177280

10. dodecanoyl-[acyl-carrier-protein]:malonyl-[acyl-carrier-protein] C-acyltransferase (decarboxylating) (rxn05345_c0), EC 2.3.1.86
   H+ + Dodecanoyl-ACP + Malonyl-acyl-carrierprotein- -> CO2 + 3-oxotetradecanoyl-acp + ACP  (cytosol)
   Genes: NODE_8_175682_177280 or NODE_1_840636_839386 or NODE_10_102684_103895 or NODE_12_46972_45974 or NODE_4_289058_290056

11. (3R)-3-Hydroxytetradecanoyl-[acyl-carrier-protein]:NADP+ oxidoreductase (rxn05342_c0), EC 2.3.1.86
   NADP + HMA <-> H+ + NADPH + 3-oxotetradecanoyl-acp  (cytosol)
   Genes: NODE_8_175682_177280 or NODE_1_1380870_1381604

12. Dodecanoyl-[acyl-carrier-protein] hydrolase (rxn06556_c0), EC 3.1.2.21
   H2O + Dodecanoyl-ACP -> H+ + ACP + ddca  (cytosol)
   Genes: NODE_4_305939_303795

13. acyl-coenzyme A ligase (rxn09452_c0), EC 6.2.1.3
   ATP + CoA + ddca -> H+ + AMP + PPi + Lauroyl-CoA  (cytosol)
   Genes: NODE_8_175658_177307

14. (3R)-3-Hydroxybutanoyl-[acyl-carrier-protein] hydro-lyase (rxn05329_c0), EC 4.2.1.59, 4.2.1.58, 4.2.1.60, 4.2.1.61
   (R)-3-Hydroxybutanoyl-[acyl-carrier protein] -> H2O + But-2-enoyl-[acyl-carrier protein]  (cytosol)
   Genes: NODE_2_903050_904432

15. Butyryl-[acyl-carrier protein]:malonyl-CoA C-acyltransferase(decarboxylating, oxoacyl- and enoyl-reducing) (rxn05322_c0), EC 2.3.1.86
   H+ + NADH + But-2-enoyl-[acyl-carrier protein] -> NAD + Butyryl-ACP  (cytosol)
   Genes: NODE_8_175682_177280

16. butyryl-[acyl-carrier protein]:malonyl-[acyl-carrier-protein] C-acyltransferase (decarboxylating) (rxn05346_c0), EC 2.3.1.86
   H+ + Butyryl-ACP + Malonyl-acyl-carrierprotein- -> CO2 + 3-Oxohexanoyl-[acp] + ACP  (cytosol)
   Genes: NODE_8_175682_177280 or NODE_1_840636_839386 or NODE_10_102684_103895 or NODE_12_46972_45974 or NODE_4_289058_290056

17. (3R)-3-Hydroxyhexanoyl-[acyl-carrier-protein]:NADP+ oxidoreductase (rxn05337_c0), EC 2.3.1.86
   NADP + D-3-Hydroxyhexanoyl-[acp] <-> H+ + NADPH + 3-Oxohexanoyl-[acp]  (cytosol)
   Genes: NODE_8_175682_177280 or NODE_1_1380870_1381604

18. 3-hydroxyacyl-[acyl-carrier-protein] dehydratase (n-C4:0) (rxn07981_c0), EC 4.2.1.59, 4.2.1.58, 4.2.1.60, 4.2.1.61
   (R)-3-Hydroxyacyl-[acyl-carrier protein] <-> H2O + But-2-enoyl-[acyl-carrier protein]  (cytosol)
   Genes: NODE_2_903050_904432

19. (3R)-3-Hydroxybutanoyl-[acyl-carrier-protein] hydro-lyase (rxn05330_c0), EC 4.2.1.59, 4.2.1.58, 4.2.1.60, 4.2.1.61
   D-3-Hydroxyhexanoyl-[acp] <-> H2O + (2E)-Hexenoyl-[acp]  (cytosol)
   Genes: NODE_8_175682_177280 or NODE_2_903050_904432

20. Hexanoyl-[acyl-carrier protein]:malonyl-CoA C-acyltransferase(decarboxylating, oxoacyl- and enoyl-reducing) (rxn05326_c0), EC 2.3.1.86
   H+ + NADH + (2E)-Hexenoyl-[acp] -> NAD + Hexanoyl-ACP  (cytosol)
   Genes: NODE_8_175682_177280

21. hexanoyl-[acyl-carrier protein]:malonyl-[acyl-carrier-protein] C-acyltransferase (decarboxylating) (rxn05350_c0), EC 2.3.1.86
   H+ + Hexanoyl-ACP + Malonyl-acyl-carrierprotein- -> CO2 + 3-oxooctanoyl-acp + ACP  (cytosol)
   Genes: NODE_8_175682_177280 or NODE_1_840636_839386 or NODE_10_102684_103895 or NODE_12_46972_45974 or NODE_4_289058_290056

22. (3R)-3-Hydroxyoctanoyl-[acyl-carrier-protein]:NADP+ oxidoreductase (rxn05341_c0), EC 2.3.1.86
   NADP + (R)-3-Hydroxyoctanoyl-[acyl-carrier protein] <-> H+ + NADPH + 3-oxooctanoyl-acp  (cytosol)
   Genes: NODE_8_175682_177280 or NODE_1_1380870_1381604

23. (3R)-3-Hydroxypalmitoyl-[acyl-carrier-protein] hydro-lyase (rxn05332_c0), EC 4.2.1.59, 4.2.1.58, 4.2.1.60, 4.2.1.61
   R-3-hydroxypalmitoyl-acyl-carrierprotein- <-> H2O + (2E)-Hexadecenoyl-[acp]  (cytosol)
   Genes: NODE_8_175682_177280 or NODE_2_903050_904432

24. Hexadecanoyl-[acyl-carrier protein]:malonyl-CoA C-acyltransferase(decarboxylating, oxoacyl- and enoyl-reducing) (rxn05328_c0), EC 2.3.1.86
   H+ + NADH + (2E)-Hexadecenoyl-[acp] -> NAD + hexadecanoyl-acp  (cytosol)
   Genes: NODE_8_175682_177280

25. trans hexadecenoyl-[acp] reductase (rxn08392_c0), EC 1.3.1.9
   H+ + NADH + (2E)-Hexadecenoyl-[acp] -> NAD + Palmitoyl-ACP  (cytosol)

26. 3-oxoacyl-[acyl-carrier-protein] synthase (n-C18:0) (rxn08001_c0), EC 2.3.1.179, 2.3.1.41
   H+ + Malonyl-acyl-carrierprotein- + Palmitoyl-ACP -> CO2 + ACP + 3-Oxooctadecanoyl-[acyl-carrier protein]  (cytosol)
   Genes: NODE_1_840636_839386 or NODE_10_102684_103895

27. 3-oxoacyl-[acyl-carrier-protein] reductase (n-C18:0) (rxn07992_c0), EC 1.1.1.100
   H+ + NADPH + 3-Oxooctadecanoyl-[acyl-carrier protein] <-> NADP + R-3-Hydroxyoctadecanoyl-acyl-carrierprotein-  (cytosol)
   Genes: NODE_1_1380870_1381604

28. 3-hydroxyacyl-[acyl-carrier-protein] dehydratase (n-C18:0) (rxn07979_c0), EC 4.2.1.59, 4.2.1.58, 4.2.1.60, 4.2.1.61
   R-3-Hydroxyoctadecanoyl-acyl-carrierprotein- -> H2O + trans-octadec-2-enoyl-[acyl-carrier protein]  (cytosol)
   Genes: NODE_2_903050_904432

29. (3R)-3-Hydroxybutanoyl-[acyl-carrier-protein] hydro-lyase (rxn05334_c0), EC 4.2.1.59, 4.2.1.58, 4.2.1.60, 4.2.1.61
   (R)-3-Hydroxyoctanoyl-[acyl-carrier protein] -> H2O + (2E)-Octenoyl-[acp]  (cytosol)
   Genes: NODE_8_175682_177280 or NODE_2_903050_904432

30. Octanoyl-[acyl-carrier protein]:malonyl-CoA C-acyltransferase(decarboxylating, oxoacyl- and enoyl-reducing) (rxn05325_c0), EC 2.3.1.86
   H+ + NADH + (2E)-Octenoyl-[acp] -> NAD + Octanoyl-ACP  (cytosol)
   Genes: NODE_8_175682_177280

31. Octanoyl-[acyl-carrier protein]:malonyl-[acyl-carrier-protein] C-acyltransferase (decarboxylating) (rxn05343_c0), EC 2.3.1.86
   H+ + Octanoyl-ACP + Malonyl-acyl-carrierprotein- -> CO2 + 3-oxodecanoyl-acp + ACP  (cytosol)
   Genes: NODE_8_175682_177280 or NODE_1_840636_839386 or NODE_10_102684_103895 or NODE_12_46972_45974 or NODE_4_289058_290056

32. (3R)-3-Hydroxydecanoyl-[acyl-carrier-protein]:NADP+ oxidoreductase (rxn05338_c0), EC 2.3.1.86
   H+ + NADPH + 3-oxodecanoyl-acp -> NADP + (R)-3-Hydroxydecanoyl-[acyl-carrier protein]  (cytosol)
   Genes: NODE_8_175682_177280 or NODE_1_1380870_1381604

33. (3R)-3-Hydroxybutanoyl-[acyl-carrier-protein] hydro-lyase (rxn05333_c0), EC 4.2.1.59, 4.2.1.58, 4.2.1.60, 4.2.1.61
   (R)-3-Hydroxydecanoyl-[acyl-carrier protein] <-> H2O + (2E)-Decenoyl-[acp]  (cytosol)
   Genes: NODE_8_175682_177280 or NODE_2_903050_904432

34. Decanoyl-[acyl-carrier protein]:malonyl-CoA C-acyltransferase(decarboxylating, oxoacyl- and enoyl-reducing) (rxn05327_c0), EC 2.3.1.86
   H+ + NADH + (2E)-Decenoyl-[acp] -> NAD + Decanoyl-ACP  (cytosol)
   Genes: NODE_8_175682_177280

35. Decanoyl-[acyl-carrier protein]:malonyl-[acyl-carrier-protein] C-acyltransferase (decarboxylating) (rxn05348_c0), EC 2.3.1.86
   H+ + Decanoyl-ACP + Malonyl-acyl-carrierprotein- -> CO2 + 3-oxododecanoyl-acp + ACP  (cytosol)
   Genes: NODE_8_175682_177280 or NODE_1_840636_839386 or NODE_10_102684_103895 or NODE_12_46972_45974 or NODE_4_289058_290056

36. (3R)-3-Hydroxydodecanoyl-[acyl-carrier-protein]:NADP+ oxidoreductase (rxn05340_c0), EC 2.3.1.86
   NADP + D-3-Hydroxydodecanoyl-[acp] <-> H+ + NADPH + 3-oxododecanoyl-acp  (cytosol)
   Genes: NODE_8_175682_177280 or NODE_1_1380870_1381604

37. fatty-acyl-ACP hydrolase (rxn08433_c0), EC 3.1.2.14
   H2O + Decanoyl-ACP -> H+ + ACP + Decanoate  (cytosol)

38. fatty-acid--CoA ligase (decanoate), peroxisomal (rxn09453_c0), EC 6.2.1.3
   ATP + CoA + Decanoate -> H+ + AMP + PPi + Decanoyl-CoA  (cytosol)
   Genes: NODE_8_175658_177307

39. fatty-acyl-ACP hydrolase (rxn08438_c0), EC 3.1.2.14
   H2O + Octanoyl-ACP -> H+ + ACP + octanoate  (cytosol)

40. octanoyl-CoA ligase (rxn09444_c0), EC 6.2.1.3
   ATP + CoA + octanoate -> H+ + AMP + PPi + Octanoyl-CoA  (cytosol)
   Genes: NODE_8_175658_177307

41. (3R)-3-Hydroxypalmitoyl-[acyl-carrier-protein] hydro-lyase (rxn05335_c0), EC 4.2.1.59, 4.2.1.58, 4.2.1.60, 4.2.1.61
   HMA <-> H2O + (2E)-Tetradecenoyl-[acp]  (cytosol)
   Genes: NODE_8_175682_177280 or NODE_2_903050_904432

42. Tetradecanoyl-[acyl-carrier protein]:malonyl-CoA C-acyltransferase(decarboxylating, oxoacyl- and enoyl-reducing) (rxn05323_c0), EC 2.3.1.86
   H+ + NADH + (2E)-Tetradecenoyl-[acp] -> NAD + Myristoyl-ACP  (cytosol)
   Genes: NODE_8_175682_177280

43. Tetradecanoyl-[acyl-carrier protein]:malonyl-[acyl-carrier-protein] C-acyltransferase (decarboxylating) (rxn05344_c0), EC 2.3.1.86
   H+ + Myristoyl-ACP + Malonyl-acyl-carrierprotein- -> CO2 + 3-oxohexadecanoyl-acp + ACP  (cytosol)
   Genes: NODE_8_175682_177280 or NODE_1_840636_839386 or NODE_10_102684_103895 or NODE_12_46972_45974 or NODE_4_289058_290056

44. (3R)-3-Hydroxypalmitoyl-[acyl-carrier-protein]:NADP+ oxidoreductase (rxn05336_c0), EC 2.3.1.86
   NADP + R-3-hydroxypalmitoyl-acyl-carrierprotein- <-> H+ + NADPH + 3-oxohexadecanoyl-acp  (cytosol)
   Genes: NODE_8_175682_177280 or NODE_1_1380870_1381604

45. fatty-acyl-ACP hydrolase (rxn08434_c0), EC 3.1.2.14
   H2O + Myristoyl-ACP -> H+ + ACP + Myristic acid  (cytosol)

46. acyl-coenzyme A ligase (rxn05736_c0), EC 6.2.1.3
   ATP + CoA + Myristic acid -> H+ + AMP + PPi + Myristoyl-CoA  (cytosol)
   Genes: NODE_8_175658_177307

47. (3R)-3-Hydroxybutanoyl-[acyl-carrier protein]:NADP+ oxidoreductase (rxn05339_c0), EC 2.3.1.86
   NADP + (R)-3-Hydroxybutanoyl-[acyl-carrier protein] <-> H+ + NADPH + Acetoacetyl-ACP  (cytosol)
   Genes: NODE_8_175682_177280 or NODE_1_1380870_1381604

48. acyl-[acyl-carrier-protein]:NAD+ oxidoreductase (rxn05994_c0), EC 1.3.1.9
   H+ + NADH + trans-2,3-Dehydroacyl-[acyl-carrier protein] -> NAD + Acyl-[acyl-carrier protein]  (cytosol)

49. (3R)-3-Hydroxypalmitoyl-[acyl-carrier protein] hydro-lyase (rxn06698_c0), EC 4.2.1.59, 4.2.1.58, 4.2.1.60, 4.2.1.61
   R-3-hydroxypalmitoyl-acyl-carrierprotein- <-> H2O + 2-Hexadecenoyl-[acyl-carrier protein]  (cytosol)
   Genes: NODE_2_903050_904432

50. rxn07579 (rxn07579_c0), EC 1.3.1.9
   H+ + NADH + (2E)-Octadecenoyl-[acp] -> NAD + Stearoyl-[acyl-carrier protein]  (cytosol)

51. RXN-9548 (rxn34724_c0), EC 3.1.2.14
   H2O + Stearoyl-[acyl-carrier protein] -> H+ + ACP + ocdca  (cytosol)

52. acyl-coenzyme A ligase (rxn09449_c0), EC 6.2.1.3
   ATP + CoA + ocdca -> H+ + AMP + PPi + strcoa  (cytosol)
   Genes: NODE_8_175658_177307

53. 3-oxoacyl-[acyl-carrier-protein] synthase (n-C12:1) (rxn07997_c0), EC 2.3.1.179, 2.3.1.41
   H+ + Malonyl-acyl-carrierprotein- + cis-dec-3-enoyl-[acyl-carrier protein] -> CO2 + ACP + 3-oxo-cis-dodec-5-enoyl-[acyl-carrier protein]  (cytosol)
   Genes: NODE_1_840636_839386 or NODE_10_102684_103895

54. 3-oxoacyl-[acyl-carrier-protein] reductase (n-C12:1) (rxn07987_c0), EC 1.1.1.100
   H+ + NADPH + 3-oxo-cis-dodec-5-enoyl-[acyl-carrier protein] <-> NADP + (R)-3-hydroxy-cis-dodec-5-enoyl-[acyl-carrier protein]  (cytosol)
   Genes: NODE_1_1380870_1381604

55. 3-hydroxyacyl-[acyl-carrier-protein] dehydratase (n-C12:1) (rxn07976_c0), EC 4.2.1.59, 4.2.1.58, 4.2.1.60, 4.2.1.61
   (R)-3-hydroxy-cis-dodec-5-enoyl-[acyl-carrier protein] -> H2O + trans-3-cis-5-dodecenoyl-[acyl-carrier protein]  (cytosol)
   Genes: NODE_2_903050_904432

56. enoyl-[acyl-carrier-protein] reductase (NADH) (n-C12:1) (rxn08386_c0), EC 1.3.1.9
   H+ + NADH + trans-3-cis-5-dodecenoyl-[acyl-carrier protein] <-> NAD + cis-dodec-5-enoyl-[acyl-carrier protein]  (cytosol)

57. 3-oxoacyl-[acyl-carrier-protein] synthase (n-C14:1) (rxn07998_c0), EC 2.3.1.179, 2.3.1.41
   H+ + Malonyl-acyl-carrierprotein- + cis-dodec-5-enoyl-[acyl-carrier protein] -> CO2 + ACP + 3-oxo-cis-myristol-7-eoyl-[acyl-carrier protein]  (cytosol)
   Genes: NODE_1_840636_839386 or NODE_10_102684_103895

58. 3-oxoacyl-[acyl-carrier-protein] reductase (n-C14:1) (rxn07989_c0), EC 1.1.1.100
   H+ + NADPH + 3-oxo-cis-myristol-7-eoyl-[acyl-carrier protein] <-> NADP + (R)-3-hydroxy-cis-myristol-7-eoyl-[acyl-carrier protein]  (cytosol)
   Genes: NODE_1_1380870_1381604

59. 3-hydroxyacyl-[acyl-carrier-protein] dehydratase (n-C14:1) (rxn07977_c0), EC 4.2.1.59, 4.2.1.58, 4.2.1.60, 4.2.1.61
   (R)-3-hydroxy-cis-myristol-7-eoyl-[acyl-carrier protein] -> H2O + trans-3-cis-7-myristoleoyl-[acyl-carrier protein]  (cytosol)
   Genes: NODE_2_903050_904432

60. enoyl-[acyl-carrier-protein] reductase (NADH) (n-C14:1) (rxn08390_c0), EC 1.3.1.9
   H+ + NADH + trans-3-cis-7-myristoleoyl-[acyl-carrier protein] <-> NAD + Tetradecenoyl-ACP  (cytosol)

61. 3-oxoacyl-[acyl-carrier-protein] synthase (n-C16:1) (rxn08000_c0), EC 2.3.1.179, 2.3.1.41
   H+ + Malonyl-acyl-carrierprotein- + Tetradecenoyl-ACP -> CO2 + ACP + 3-oxo-cis-palm-9-eoyl-[acyl-carrier protein]  (cytosol)
   Genes: NODE_1_840636_839386 or NODE_10_102684_103895

62. 3-oxoacyl-[acyl-carrier-protein] reductase (n-C16:1) (rxn07991_c0), EC 1.1.1.100
   H+ + NADPH + 3-oxo-cis-palm-9-eoyl-[acyl-carrier protein] <-> NADP + (R)-3-hydroxy-cis-palm-9-eoyl-[acyl-carrier protein]  (cytosol)
   Genes: NODE_1_1380870_1381604

63. 3-hydroxyacyl-[acyl-carrier-protein] dehydratase (n-C16:1) (rxn07978_c0), EC 4.2.1.59, 4.2.1.58, 4.2.1.60, 4.2.1.61
   (R)-3-hydroxy-cis-palm-9-eoyl-[acyl-carrier protein] -> H2O + trans-3-cis-9-palmitoleoyl-[acyl-carrier protein]  (cytosol)
   Genes: NODE_2_903050_904432

64. enoyl-[acyl-carrier-protein] reductase (NADH) (n-C16:1) (rxn08394_c0), EC 1.3.1.9
   H+ + NADH + trans-3-cis-9-palmitoleoyl-[acyl-carrier protein] <-> NAD + Hexadecenoyl-ACP  (cytosol)

65. 3-oxoacyl-[acyl-carrier-protein] synthase (n-C18:1) (rxn08002_c0), EC 2.3.1.179, 2.3.1.41
   H+ + Malonyl-acyl-carrierprotein- + Hexadecenoyl-ACP -> CO2 + ACP + 3-oxo-cis-vacc-11-enoyl-[acyl-carrier protein]  (cytosol)
   Genes: NODE_1_840636_839386 or NODE_10_102684_103895

66. 3-oxoacyl-[acyl-carrier-protein] reductase (n-C18:1) (rxn07993_c0), EC 1.1.1.100
   H+ + NADPH + 3-oxo-cis-vacc-11-enoyl-[acyl-carrier protein] <-> NADP + (R)-3-hydroxy-cis-vacc-11-enoyl-[acyl-carrier protein]  (cytosol)
   Genes: NODE_1_1380870_1381604

67. 3-hydroxyacyl-[acyl-carrier-protein] dehydratase (n-C18:1) (rxn07980_c0), EC 4.2.1.59, 4.2.1.58, 4.2.1.60, 4.2.1.61
   (R)-3-hydroxy-cis-vacc-11-enoyl-[acyl-carrier protein] -> H2O + trans-3-cis-11-vacceoyl-[acyl-carrier protein]  (cytosol)
   Genes: NODE_2_903050_904432

68. enoyl-[acyl-carrier-protein] reductase (NADH) (n-C18:1) (rxn08398_c0), EC 1.3.1.9
   H+ + NADH + trans-3-cis-11-vacceoyl-[acyl-carrier protein] <-> NAD + Octadecenoyl-ACP  (cytosol)

69. fatty-acid-CoA ligase (decanoate transport via vectoral Co-A coupling) (rxn08448_c0), EC 6.2.1.3
   ATP [cytosol] + CoA [cytosol] + H+ [extracellular space] + Decanoate [extracellular space] -> 2 H+ [cytosol] + AMP [cytosol] + PPi [cytosol] + Decanoyl-CoA [cytosol]
   Genes: NODE_8_175658_177307

70. fatty-acid-CoA ligase (dodecanoate transport via vectoral Co-A coupling) (rxn08449_c0), EC 6.2.1.3
   ATP [cytosol] + CoA [cytosol] + H+ [extracellular space] + ddca [extracellular space] -> 2 H+ [cytosol] + AMP [cytosol] + PPi [cytosol] + Lauroyl-CoA [cytosol]
   Genes: NODE_8_175658_177307

71. fatty-acid-CoA ligase (tetradecanoate transport via vectoral Co-A coupling) (rxn08450_c0), EC 6.2.1.3
   ATP [cytosol] + CoA [cytosol] + H+ [extracellular space] + Myristic acid [extracellular space] -> 2 H+ [cytosol] + AMP [cytosol] + PPi [cytosol] + Myristoyl-CoA [cytosol]
   Genes: NODE_8_175658_177307

72. fatty-acid-CoA ligase (tetradecenoate transport via vectoral Co-A coupling) (rxn08451_c0), EC 6.2.1.3
   ATP [cytosol] + CoA [cytosol] + H+ [extracellular space] + tetradecenoate [extracellular space] -> H+ [cytosol] + AMP [cytosol] + PPi [cytosol] + Tetradecenoyl-CoA [cytosol]
   Genes: NODE_8_175658_177307

73. fatty-acid-CoA ligase (hexadecanoate transport via vectoral Co-A coupling) (rxn08452_c0), EC 6.2.1.3
   ATP [cytosol] + CoA [cytosol] + H+ [extracellular space] + Palmitate [extracellular space] -> 2 H+ [cytosol] + AMP [cytosol] + PPi [cytosol] + Palmitoyl-CoA [cytosol]
   Genes: NODE_8_175658_177307

74. fatty-acid-CoA ligase (hexadecenoate transport via vectoral Co-A coupling) (rxn08453_c0), EC 6.2.1.3
   ATP [cytosol] + CoA [cytosol] + H+ [extracellular space] + hexadecenoate [extracellular space] -> H+ [cytosol] + AMP [cytosol] + PPi [cytosol] + Hexadecenoyl-CoA [cytosol]
   Genes: NODE_8_175658_177307

75. fatty-acid-CoA ligase (octadecanoate transport via vectoral Co-A coupling) (rxn08454_c0), EC 6.2.1.3
   ATP [cytosol] + CoA [cytosol] + H+ [extracellular space] + ocdca [extracellular space] -> 2 H+ [cytosol] + AMP [cytosol] + PPi [cytosol] + strcoa [cytosol]
   Genes: NODE_8_175658_177307

76. fatty-acid-CoA ligase (octadecenoate transport via vectoral Co-A coupling) (rxn08455_c0), EC 6.2.1.3
   ATP [cytosol] + CoA [cytosol] + H+ [extracellular space] + octadecenoate [extracellular space] -> H+ [cytosol] + AMP [cytosol] + PPi [cytosol] + Octadecenoyl-CoA [cytosol]
   Genes: NODE_8_175658_177307

77. fatty-acid-CoA ligase (hexanoate transport via vectoral Co-A coupling) (rxn08456_c0), EC 6.2.1.3
   ATP [cytosol] + CoA [cytosol] + H+ [extracellular space] + Hexanoate [extracellular space] -> 2 H+ [cytosol] + AMP [cytosol] + PPi [cytosol] + Hexanoyl-CoA [cytosol]
   Genes: NODE_8_175658_177307

78. fatty-acid-CoA ligase (octanoate transport via vectoral Co-A coupling) (rxn08457_c0), EC 6.2.1.3
   ATP [cytosol] + CoA [cytosol] + H+ [extracellular space] + octanoate [extracellular space] -> 2 H+ [cytosol] + AMP [cytosol] + PPi [cytosol] + Octanoyl-CoA [cytosol]
   Genes: NODE_8_175658_177307

79. fatty-acid--CoA ligase (octadecynoate) (rxn09447_c0), EC 6.2.1.3
   ATP + CoA + octadecynoate -> AMP + PPi + Octadecynoyl-CoA  (cytosol)
   Genes: NODE_8_175658_177307

80. fatty-acyl-ACP hydrolase (rxn09456_c0), EC 3.1.2.14
   H2O + Octadecanoyl-ACP -> H+ + ACP + ocdca  (cytosol)

81. fatty-acid--CoA ligase (Iso-C16:1) (rxn10019_c0), EC 6.2.1.3
   ATP + CoA + Fatty acid (Iso-C16:1) <-> H+ + AMP + PPi + Iso-C16:1 CoA  (cytosol)
   Genes: NODE_8_175658_177307

82. fatty-acid--CoA ligase (anteiso-C17:1) (rxn10020_c0), EC 6.2.1.3
   ATP + CoA + Fatty acid (Anteiso-C17:1) <-> H+ + AMP + PPi + Anteiso-C17:1 CoA  (cytosol)
   Genes: NODE_8_175658_177307

83. fatty-acid--CoA ligase (Iso-C17:1) (rxn10021_c0), EC 6.2.1.3
   ATP + CoA + Fatty acid (Iso-C17:1) <-> H+ + AMP + PPi + Iso-C17:1 CoA  (cytosol)
   Genes: NODE_8_175658_177307

84. fatty-acid--CoA ligase (Iso-C14:0) (rxn10404_c0), EC 6.2.1.3
   ATP + CoA + fa1 -> AMP + PPi + Iso-C14:0 CoA  (cytosol)
   Genes: NODE_8_175658_177307

85. fatty-acid--CoA ligase (anteiso-C15:0) (rxn10405_c0), EC 6.2.1.3
   ATP + CoA + fa4 -> AMP + PPi + Anteiso-C15:0 CoA  (cytosol)
   Genes: NODE_8_175658_177307

86. fatty-acid--CoA ligase (Iso-C15:0) (rxn10406_c0), EC 6.2.1.3
   ATP + CoA + fa3 -> AMP + PPi + Iso-C15:0 CoA  (cytosol)
   Genes: NODE_8_175658_177307

87. fatty-acid--CoA ligase (Iso-C16:0) (rxn10407_c0), EC 6.2.1.3
   ATP + CoA + fa6 -> AMP + PPi + Iso-C16:0 CoA  (cytosol)
   Genes: NODE_8_175658_177307

88. fatty-acid--CoA ligase (Iso-C17:0) (rxn10409_c0), EC 6.2.1.3
   ATP + CoA + fa11 -> AMP + PPi + Iso-C17:0 CoA  (cytosol)
   Genes: NODE_8_175658_177307

89. acyl coa transferase (c18:1(c9)) (rxn12282_c0), EC 6.2.1.3
   ATP + CoA + Oleate -> H+ + AMP + PPi + cis-octadec-9-enoyl-coa  (cytosol)
   Genes: NODE_8_175658_177307

90. b-ketoacyl synthetase (Iso-C14:0) (rxn13667_c0), EC 2.3.1.179, 2.3.1.41
   12 H+ + 8 NADPH + 4 Malonyl-acyl-carrierprotein- + Iso-C6:0 ACP -> 4 CO2 + 4 H2O + 8 NADP + 4 ACP + Iso-C14:0 ACP  (cytosol)
   Genes: NODE_1_840636_839386 or NODE_10_102684_103895

91. b-ketoacyl synthetase (Iso-C15:0) (rxn13668_c0), EC 2.3.1.179, 2.3.1.41
   12 H+ + 8 NADPH + 4 Malonyl-acyl-carrierprotein- + Iso-C7:0 ACP -> 4 CO2 + 4 H2O + 8 NADP + 4 ACP + iso-C15:0 ACP  (cytosol)
   Genes: NODE_1_840636_839386 or NODE_10_102684_103895

92. b-ketoacyl synthetase (C15:0) (rxn13669_c0), EC 2.3.1.179, 2.3.1.41
   15 H+ + 10 NADPH + 5 Malonyl-acyl-carrierprotein- + Fatty Acid (n-C5:0 ACP) -> 5 CO2 + 5 H2O + 10 NADP + 5 ACP + pentadecanoyl-ACP (n-C15:0ACP)  (cytosol)
   Genes: NODE_1_840636_839386 or NODE_10_102684_103895

93. b-ketoacyl synthetase (Iso-C16:0) (rxn13671_c0), EC 2.3.1.179, 2.3.1.41
   15 H+ + 10 NADPH + 5 Malonyl-acyl-carrierprotein- + Iso-C6:0 ACP -> 5 CO2 + 5 H2O + 10 NADP + 5 ACP + Iso-C16:0 ACP  (cytosol)
   Genes: NODE_1_840636_839386 or NODE_10_102684_103895

94. b-ketoacyl synthetase (C17:0) (rxn13673_c0), EC 2.3.1.179, 2.3.1.41
   18 H+ + 12 NADPH + 6 Malonyl-acyl-carrierprotein- + Fatty Acid (n-C5:0 ACP) -> 6 CO2 + 6 H2O + 12 NADP + 6 ACP + heptadecanoyl-ACP (n-C17:0ACP)  (cytosol)
   Genes: NODE_1_840636_839386 or NODE_10_102684_103895

95. MALONYL-ACPDECARBOX-RXN (rxn27984_c0), EC 2.3.1.179, 2.3.1.41
   H+ + Malonyl-acyl-carrierprotein- -> CO2 + Acetyl-ACP  (cytosol)
   Genes: NODE_1_840636_839386 or NODE_10_102684_103895

96. Acyl-[acyl-carrier-protein]:malonyl-[acyl-carrier-protein] C-acyltransferase (decarboxylating) (rxn05347_c0), EC 2.3.1.86
   H+ + Malonyl-acyl-carrierprotein- + Acetyl-ACP -> CO2 + Acetoacetyl-ACP + ACP  (cytosol)
   Genes: NODE_8_175682_177280 or NODE_1_840636_839386 or NODE_10_102684_103895 or NODE_12_46972_45974 or NODE_4_289058_290056

Genes: NODE_8_175658_177307, NODE_8_175682_177280, NODE_2_903050_904432, NODE_1_1380870_1381604, NODE_1_840636_839386, NODE_10_102684_103895, NODE_12_46972_45974, NODE_4_289058_290056, NODE_4_305939_303795